One subsystem of AGORA2 Haemophilus influenzae RdAW, a genome-scale metabolic model of Haemophilus influenzae RdAW, version 2.01: 11 reactions and 15 genes.
Reactions are grouped by the subsystem they have in other AGORA2 strains.

1. 3-deoxy-D-arabino-heptulosonate 7-phosphate synthetase, EC 4.1.2.15
   D-Erythrose 4-phosphate + H2O + Phosphoenolpyruvate => 2-Dehydro-3-deoxy-D-arabino-heptonate 7-phosphate + phosphate  (cytoplasm)
   Genes: unknown gene and HICG_RS06100 and unknown gene

2. 3-dehydroquinate synthase, EC 4.2.3.4
   2-Dehydro-3-deoxy-D-arabino-heptonate 7-phosphate => 3-Dehydroquinate + phosphate  (cytoplasm)
   Genes: HICG_RS03220

3. 3-dehydroquinate dehydratase, irreversible, EC 4.2.1.10
   3-Dehydroquinate => 3-Dehydroshikimate + H2O  (cytoplasm)
   Genes: HICG_RS07395

4. shikimate dehydrogenase, EC 1.1.1.25
   3-Dehydroshikimate + H+ + NADPH <=> NADP+ + Shikimate  (cytoplasm)
   Genes: HICG_RS00960 or HICG_RS00685

5. shikimate kinase, EC 2.7.1.71
   ATP + Shikimate => ADP + H+ + Shikimate 5-phosphate  (cytoplasm)
   Genes: 656912.3.1125_1.peg

6. 3-phosphoshikimate 1-carboxyvinyltransferase, EC 2.5.1.19
   Phosphoenolpyruvate + Shikimate 5-phosphate <=> 5-O-(1-Carboxyvinyl)-3-phosphoshikimate + phosphate  (cytoplasm)
   Genes: 656912.3.567_6.peg

7. chorismate synthase, EC 4.2.3.5
   5-O-(1-Carboxyvinyl)-3-phosphoshikimate => chorismate + phosphate  (cytoplasm)
   Genes: 656912.3.1136.peg

8. chorismate mutase, EC 5.4.99.5
   chorismate => Prephenate  (cytoplasm)
   Genes: 656912.3.1630_10_23.peg or 656912.3.426_10_13.peg

9. L-arogenate:2-oxoglutarate aminotransferase, EC 2.6.1.57
   L-Arogenate + Oxaloacetate <=> L-aspartate + Prephenate  (cytoplasm)
   Genes: 656912.3.1346_17.peg or 656912.3.389_21.peg or 656912.3.390_21.peg or 656912.3.593_21.peg or 656912.3.663_20.peg

10. prephenate dehydratase, EC 4.2.1.51
   H+ + Prephenate => CO2 + H2O + keto-phenylpyruvate  (cytoplasm)
   Genes: 656912.3.426_10_13.peg

11. Phenylalanine Transaminase, EC 2.6.1.1, 2.6.1.42, 2.6.1.5, 2.6.1.57, 2.6.1.58, 2.6.1.9
   2-Oxoglutarate + L-phenylalanine <=> L-glutamate + keto-phenylpyruvate  (cytoplasm)
   Genes: 656912.3.1346_17.peg or 656912.3.389_21.peg or 656912.3.390_21.peg or 656912.3.593_21.peg or 656912.3.663_20.peg

Genes: 656912.3.1630_10_23.peg, 656912.3.426_10_13.peg, 656912.3.1136.peg, HICG_RS06100, HICG_RS03220, HICG_RS07395, 656912.3.1346_17.peg, 656912.3.389_21.peg, 656912.3.390_21.peg, 656912.3.593_21.peg, 656912.3.663_20.peg, 656912.3.567_6.peg, HICG_RS00960, HICG_RS00685, 656912.3.1125_1.peg

Subsystem: Phenylalanine metabolism